Path2Models BMID000000140224: D-Alanine metabolism
Organism: Polynucleobacter necessarius subsp. asymbioticus (strain DSM 18221 / CIP 109841 / QLW-P1DMWA-1)
2 reactions and 2 genes.
The model assigns no subsystems; reactions are grouped by the KEGG pathway of their KEGG reaction, so a group may be only a fragment of its pathway. Arrows are two-way because the pipeline did not curate directions.

1. D-alanine:D-alanine ligase (ADP-forming) (MNXR614_i), EC 6.3.2.4
   H(+) + D-alanyl-D-alanine + ADP + phosphate <=> 2 D-alanine zwitterion + ATP  (intracellular)
   Genes: PNUC_RS00915 [Pnuc_0169]

2. alanine racemase (MNXR626_i), EC 5.1.1.1
   D-alanine zwitterion <=> L-alanine zwitterion  (intracellular)
   Genes: alr [Pnuc_0919]

Genes: PNUC_RS00915, alr